# Fructose and mannose metabolism - Bdellovibrio sp. NC01
KEGG pathway bdc00051
Organism: Bdellovibrio sp. NC01 (Prokaryotes > Bacteria > Bdellovibrionota > Bdellovibrio)
Genes are placed on KEGG's reference pathway by orthology. The organism may not use every step.
Class: Metabolism > Carbohydrate metabolism

GDP-Man biosynthesis, Fru-6P => GDP-Man (module M01000, complete in this genome):
1. D-Fructose 6-phosphate <=> D-Mannose 6-phosphate. D-Mannose 6-phosphate <=> D-Fructose 6-phosphate (R00772, EC 5.3.1.8). Catalysed by mannose-1-phosphate guanylyltransferase / mannose-6-phosphate isomerase: DOE51_14905.
2. D-Mannose 6-phosphate <=> D-Mannose 1-phosphate (R01818, EC 5.4.2.8). Catalysed by phosphomannomutase / phosphoglucomutase: DOE51_00065.
3. D-Mannose 1-phosphate => GDP-mannose. GTP + D-Mannose 1-phosphate <=> Diphosphate + GDP-mannose (R00885, EC 2.7.7.13). Catalysed by mannose-1-phosphate guanylyltransferase: DOE51_18465; mannose-1-phosphate guanylyltransferase / mannose-6-phosphate isomerase: DOE51_14905.

Further reactions:
- D-Fructose 6-phosphate => D-Fructose 1,6-bisphosphate. ATP + D-Fructose 6-phosphate <=> ADP + D-Fructose 1,6-bisphosphate (R00756, EC 2.7.1.11). Catalysed by 6-phosphofructokinase 1: pfkA (DOE51_16660); 6-phosphofructokinase 2: DOE51_02035.
- D-Fructose 1,6-bisphosphate <=> D-Glyceraldehyde 3-phosphate. D-Fructose 1,6-bisphosphate <=> Glycerone phosphate + D-Glyceraldehyde 3-phosphate (R01068, EC 4.1.2.13). Catalysed by fructose-bisphosphate aldolase, class I: DOE51_11860.
- D-Glyceraldehyde 3-phosphate <=> Glycerone phosphate (R01015, EC 5.3.1.1). Catalysed by triosephosphate isomerase (TIM): DOE51_04975.
- D-Fructose 1-phosphate <=> Glycerone phosphate + D-Glyceraldehyde (R02568, EC 4.1.2.13). Catalysed by fructose-bisphosphate aldolase, class I: DOE51_11860.
- D-Allose 6-phosphate <=> D-Allulose 6-phosphate (R09030, EC 5.3.1.6). Catalysed by ribose 5-phosphate isomerase B: DOE51_09525.

Modules complete in this genome:
- GDP-Man biosynthesis, Fru-6P => GDP-Man (M01000)
